Valine, leucine, and isoleucine metabolism in Enterococcus casseliflavus ATCC 12755
Subsystem of AGORA2 Enterococcus casseliflavus ATCC 12755, a genome-scale metabolic model of Enterococcus casseliflavus ATCC 12755, version 2.01. It holds 23 reactions and 16 genes.

1. dihydroxy-acid dehydratase (2,3-dihydroxy-3-methylbutanoate), EC 4.2.1.9
   (R)-2,3-Dihydroxy-3-methylbutanoate → 3-methyl-2-oxobutanoate + H2O  (cytosol)
   Genes: 888066.3.2486.peg

2. 3-methyl-2-oxobutanoate synthase, EC 2.3.3.13, 4.1.3.12
   3-Carboxy-3-hydroxy-4-methylpentanoate + CoA + H+ ⇌ 3-methyl-2-oxobutanoate + Acetyl-CoA + H2O  (cytosol)
   Genes: 888066.3.940.peg

3. Valine Transaminase, EC 2.6.1.42, 2.6.1.6
   2-Oxoglutarate + L-valine ⇌ 3-methyl-2-oxobutanoate + L-glutamate  (cytosol)
   Genes: 888066.3.2201_18.peg

4. Isoleucine Transaminase, EC 2.6.1.42
   2-Oxoglutarate + L-isoleucine ⇌ 3-methyl-2-oxopentanoate + L-glutamate  (cytosol)
   Genes: 888066.3.2201_18.peg

5. 2-oxoisovalerate dehydrogenase (acylating; 3-methyl-2-oxopentanoate), EC 1.2.1.25
   3-methyl-2-oxopentanoate + CoA + NAD+ → 2-methylbutanoyl-CoA(4-) + CO2 + NADH  (cytosol)

6. Leucine Transaminase, EC 2.6.1.42, 2.6.1.6, 2.6.1.67
   2-Oxoglutarate + L-leucine ⇌ 4-methyl-2-oxopentanoate + L-glutamate  (cytosol)
   Genes: 888066.3.2201_18.peg

7. 2-oxoisovalerate dehydrogenase (acylating; 4-methyl-2-oxopentaoate), EC 1.2.1.25
   4-methyl-2-oxopentanoate + CoA + NAD+ ⇌ CO2 + Isovaleryl-CoA + NADH  (cytosol)

8. (2R,3S)-3-methylmalate:NAD+ oxidoreductase
   D-erythro-3-Methylmalate + NAD+ → 2-Oxobutanoate + CO2 + NADH  (cytosol)
   Genes: 888066.3.941.peg

9. (S)-2-Aceto-2-hydroxybutanoate pyruvate-lyase (carboxylating), EC 2.2.1.6
   2-Oxobutanoate + Hydroxy ethyl Thiamin diphosphate ⇌ (S)-2-Aceto-2-hydroxybutanoate + Thiamine diphosphate  (cytosol)
   Genes: 888066.3.2484_7.peg or 888066.3.2485_6.peg

10. (S)-2-Aceto-2-hydroxybutanoate isomerase, EC 1.1.1.86, 5.4.99.3
   (S)-2-Aceto-2-hydroxybutanoate ⇌ (R)-3-Hydroxy-3-methyl-2-oxopentanoate  (cytosol)
   Genes: g.3600.peg.1962 or g.3600.peg.1962

11. (R)-2,3-Dihydroxy-3-methylpentanoate:NADP+ oxidoreductase, EC 1.1.1.86
   (R)-2,3-Dihydroxy-3-methylpentanoate + NADP+ ⇌ (R)-3-Hydroxy-3-methyl-2-oxopentanoate + H+ + NADPH  (cytosol)
   Genes: g.3600.peg.1962 or g.3600.peg.1962

12. ketol-acid reductoisomerase (2-Acetolactate), EC 1.1.1.86
   (S)-2-Aceto-2-hydroxybutanoate + H+ + NADPH ⇌ (R)-2,3-Dihydroxy-3-methylpentanoate + NADP+  (cytosol)
   Genes: 888066.3.2483.peg

13. Dihydroxy-acid dehydratase (2,3-dihydroxy-3-methylpentanoate), EC 4.2.1.9
   (R)-2,3-Dihydroxy-3-methylpentanoate → 3-methyl-2-oxopentanoate + H2O  (cytosol)
   Genes: 888066.3.2486.peg

14. pyruvatethiamin diphosphate acetaldehydetransferase, EC 2.2.1.6
   H+ + Pyruvate + Thiamine diphosphate → CO2 + Hydroxy ethyl Thiamin diphosphate  (cytosol)
   Genes: 888066.3.peg.1461 or 888066.3.peg.2484 or 888066.3.peg.2485 or 888066.3.peg.3002

15. 2-Acetolactate pyruvate-lyase (carboxylating), EC 2.2.1.6
   (S)-2-Acetolactate + Thiamine diphosphate ⇌ Hydroxy ethyl Thiamin diphosphate + Pyruvate  (cytosol)
   Genes: 888066.3.2484_7.peg or 888066.3.2485_6.peg

16. Lipoamide synthase, EC 1.2.4.1
   S-Acetyldihydrolipoamide + Thiamine diphosphate → Hydroxy ethyl Thiamin diphosphate + lipoamide  (cytosol)
   Genes: g.3600.peg.1133 and g.3600.peg.1062

17. 3-isopropylmalate dehydrogenase (EC 1.1.1.85)
   3-Carboxy-2-hydroxy-4-methylpentanoate + NAD+ ⇌ 3-Carboxy-4-methyl-2-oxopentanoate + H+ + NADH  (cytosol)
   Genes: 888066.3.941.peg

18. 2-Oxo-4-methyl-3-carboxypentanoate decarboxylation, EC 1.1.1.85
   3-Carboxy-4-methyl-2-oxopentanoate + H+ → 4-methyl-2-oxopentanoate + CO2  (cytosol)

19. 3-isopropylmalate dehydratase, EC 4.2.1.33
   3-Carboxy-2-hydroxy-4-methylpentanoate ⇌ 2-Isopropylmaleate + H2O  (cytosol)
   Genes: 888066.3.942_15.peg or 888066.3.943_16.peg

20. 2-isopropylmalate hydratase, EC 4.2.1.33
   2-Isopropylmaleate + H2O ⇌ 3-Carboxy-3-hydroxy-4-methylpentanoate  (cytosol)
   Genes: 888066.3.942_15.peg or 888066.3.943_16.peg

21. ketol-acid reductoisomerase (2,3-dihydroxy-3-methylbutanoate), EC 1.1.1.86
   (R)-2,3-Dihydroxy-3-methylbutanoate + NADP+ ⇌ (S)-2-Acetolactate + H+ + NADPH  (cytosol)
   Genes: 888066.3.2483.peg

22. (S)-2-Acetolactate isomerase, EC 5.4.99.3, 1.1.1.86
   (S)-2-Acetolactate ⇌ 2-Oxo-3-hydroxyisovalerate  (cytosol)
   Genes: 888066.3.2483.peg

23. ketol-acid reductoisomerase (2,3-dihydroxy-3-methylbutanoate), EC 1.1.1.86
   (R)-2,3-Dihydroxy-3-methylbutanoate + NADP+ ⇌ 2-Oxo-3-hydroxyisovalerate + H+ + NADPH  (cytosol)
   Genes: 888066.3.2483.peg